Glutamate metabolism in Escherichia coli (genome 562.13557)
Subsystem of BiGGr 562_13557, a genome-scale metabolic model of Escherichia coli (genome 562.13557). It holds 4 reactions and 6 genes.
The model file names no subsystems; reactions are grouped by the subsystem or pathway that their identifiers have in BiGG, VMH, KEGG or MetaCyc, so a group may be only a fragment of its pathway.

1. glutaminase (GLUNpp), EC 1.4.1.13, 1.4.7.1, 3.5.1.2
   L-glutamine + water => L-glutamate(1-) + ammonium  (periplasm)
   Genes: CEFGEMMK_03745

2. Glutamate Decarboxylase (GLUDC), EC 4.1.1.15
   L-glutamate(1-) + hydron => gamma-aminobutyric acid + carbon dioxide  (cytosol)
   Genes: CEFGEMMK_04311 or CEFGEMMK_01854

3. glutamate synthase (NADPH) (GLUSy), EC 1.4.1.13
   2-oxoglutarate(2-) + L-glutamine + hydron + NADPH(4-) => 2 L-glutamate(1-) + NADP(3-)  (cytosol)
   Genes: CEFGEMMK_03993 and CEFGEMMK_03992

4. glutamine synthetase (GLNS), EC 6.3.1.2
   ATP(4-) + L-glutamate(1-) + ammonium => ADP(3-) + L-glutamine + hydron + hydrogenphosphate  (cytosol)
   Genes: CEFGEMMK_04770

Genes: CEFGEMMK_04311, CEFGEMMK_01854, CEFGEMMK_03745, CEFGEMMK_03993, CEFGEMMK_03992, CEFGEMMK_04770